One subsystem of . (ModelSEED/MicrobiomeNotebooks), a genome-scale metabolic model of Akkermansia muciniphila: 3 reactions and 1 gene.
The model file names no subsystems; reactions are grouped by the subsystem or pathway that their identifiers have in BiGG, VMH, KEGG or MetaCyc, so a group may be only a fragment of its pathway.

1. 5-Oxopent-3-ene-1,2,5-tricarboxylate carboxy-lyase, EC 4.1.1.68
   H+ + 5-Carboxy-2-oxohept-3-enedioate → CO2 + 2-Hydroxyhepta-2,4-dienedioate  (cytosol)
   Genes: IKGMED_00345 or IKGMED_00345

2. rxn02885, EC 5.3.2.M1, 5.3.3.-
   2-Hydroxyhepta-2,4-dienedioate → 2-Oxohept-3-enedioate  (cytosol)
   Genes: IKGMED_00345

3. L-tyrosine carboxy-lyase (tyramine-forming), EC 4.1.1.25, 4.1.1.28
   H+ + L-Tyrosine → Tyramine + CO2  (cytosol)

Subsystem: Tyrosine metabolism